One subsystem of Salmonella_typhimurium_LT2_SEED_model (yw595/SEED), a genome-scale metabolic model of Salmonella enterica subsp. enterica serovar Typhimurium str. LT2: 6 reactions and 6 genes.

reaction | equation | compartment | EC | gene rule | PMID
UDP-D-galactopyranose furanomutase | UDP-galactose <-> UDP-D-galacto-1,4-furanose | cytosol | 5.4.99.9 | peg.692 | -
sedoheptulose 7-phosphate isomerase | Sedoheptulose7-phosphate <-> D-Glycero-D-manno-heptose7-phosphate | cytosol | 5.-.-.- | (peg.300) or (peg.3155) | -
D-glycero-D-manno-heptose 7-phosphate kinase | ATP + D-Glycero-D-manno-heptose7-phosphate <-> ADP + D-Glycero-D-manno-heptose1-7-bisphosphate | cytosol | 2.7.-.- | peg.3091 | -
D-glycero-D-manno-heptose 1,7-bisphosphate phosphatase | H2O + D-Glycero-D-manno-heptose1-7-bisphosphate -> Phosphate + H+ + D-Glycero-D-manno-heptose1-phosphate | cytosol | 3.1.-.- | peg.245 | -
D-glycero-D-manno-hepose 1-phosphate adenyltransferase | ATP + D-Glycero-D-manno-heptose1-phosphate <-> PPi + ADP-D-glycero-D-manno-heptose | cytosol | 2.7.-.- | peg.3091 | -
ADP-D-glycero-D-manno-heptose 6-epimerase | ADP-D-glycero-D-manno-heptose <-> ADP-L-glycero-D-manno-heptose | cytosol | 5.1.3.20 | peg.3586 | -

Subsystem: LOS core oligosaccharide biosynthesis